Kluyvera_ascorbata_ATCC_33433 (opencobra/cobratoolbox): ROS detoxification
Organism: Kluyvera ascorbata ATCC 33433
3 reactions and 5 genes.

- 2 H+ + 2 superoxide → O2 + Hydrogen peroxide in the cytosol. superoxide dismutase (EC 1.15.1.1), encoded by g.241367.CDS.925 or g.241367.CDS.3060.
- Hydrogen peroxide + Reduced thioredoxin → 2 H2O + Oxidized thioredoxin in the cytosol. hydrogen peroxide reductase (thioredoxin) (EC 1.11.1.15, 1.11.1.16), encoded by g.241367.CDS.3088 or g.241367.CDS.4419.
- 2 Hydrogen peroxide → 2 H2O + O2 in the cytosol. hydrogen-peroxide:hydrogen-peroxide oxidoreductase EC:1.11.1.6, encoded by g.241367.CDS.513 or g.241367.CDS.513.

Genes: g.241367.CDS.925, g.241367.CDS.3060, g.241367.CDS.3088, g.241367.CDS.4419, g.241367.CDS.513